Pathway: Methane metabolism - Stutzerimonas stutzeri DSM 10701
KEGG pathway psj00680
Organism: Stutzerimonas stutzeri DSM 10701 (Prokaryotes > Bacteria > other Gammaproteobacteria > Stutzerimonas)
Derived from the reference map by orthology, which does not show that the pathway is active here.
Class: Metabolism > Energy metabolism

Methane is metabolized principally by methanotrophs and methanogens in the global carbon cycle. Methanotrophs consume methane as the only source of carbon, while methanogens produce methane as a metabolic byproduct. Methylotrophs, which are microorganisms that can obtain energy for growth by oxidizing one-carbon compounds, such as methanol and methane, are situated between methanotrophs and methanogens. Methanogens can obtain energy for growth by converting a limited number of substrates to methane under anaerobic conditions. Three types of methanogenic pathways are known: CO2 to methane, methanol to methane, and acetate to methane. Methanogens use 2-mercaptoethanesulfonate (CoM; coenzyme M) as the terminal methyl carrier in methanogenesis and have four enzymes for CoM biosynthesis. Coenzyme B-Coenzyme M heterodisulfide reductase (Hdr), requiring for the final reaction steps of methanogenic pathway, is divided into two types: cytoplasmic HdrABC in most methanogens and membrane-bound HdrED in Methanosarcina species. In methanotrophs and methyltrophs methane is oxidized to form formaldehyde, which is at the diverging point for further oxidation to CO2 for energy source and assimilation for biosynthesis. There are three pathways that convert formaldehyde to C2 or C3 compounds: serine pathway, ribulose monophosphate pathway, and xylulose monophosphate pathway. The first two pathways are found in prokaryotes and the third is found in yeast. As a special case of methylotrophs, various amines can be used as carbon sources in trimethylamine metabolism.

Serine biosynthesis, glycerate-3P => serine (module M00020, complete in this genome):
1) 3-Phospho-D-glycerate => 3-Phosphonooxypyruvate. 3-Phospho-D-glycerate + NAD+ <=> 3-Phosphonooxypyruvate + NADH + H+ (R01513, EC 1.1.1.95). Catalysed by D-3-phosphoglycerate dehydrogenase / 2-oxoglutarate reductase: PSJM300_17690.
2) 3-Phosphonooxypyruvate => O-Phospho-L-serine. O-Phospho-L-serine + 2-Oxoglutarate <=> 3-Phosphonooxypyruvate + L-Glutamate (R04173, EC 2.6.1.52). Catalysed by phosphoserine aminotransferase: PSJM300_11170, PSJM300_11415.
3) O-Phospho-L-serine => L-Serine. O-Phospho-L-serine + H2O <=> L-Serine + Orthophosphate (R00582, EC 3.1.3.3). Catalysed by phosphoserine phosphatase: PSJM300_17315; phosphoserine / homoserine phosphotransferase: thrH (PSJM300_11500).

Formaldehyde assimilation, serine pathway (module M00346, partly present):
1) Glycine => L-Serine. 5,10-Methylenetetrahydrofolate + Glycine + H2O <=> Tetrahydrofolate + L-Serine (R00945, EC 2.1.2.1). Catalysed by glycine hydroxymethyltransferase: glyA (PSJM300_12225), glyA (PSJM300_16610).
2) L-Serine => Hydroxypyruvate. Reaction R00588. No gene is listed for this step.
3) Hydroxypyruvate => D-Glycerate. D-Glycerate + NAD+ <=> Hydroxypyruvate + NADH + H+ (R01388, EC 1.1.1.29). Catalysed by glycerate dehydrogenase: PSJM300_15095.
4) D-Glycerate => 2-Phospho-D-glycerate. D-Glycerate + ATP <=> 2-Phospho-D-glycerate + ADP (R08572, EC 2.7.1.165). Catalysed by glycerate 2-kinase: PSJM300_14445.
5) 2-Phospho-D-glycerate <=> Phosphoenolpyruvate. 2-Phospho-D-glycerate <=> Phosphoenolpyruvate + H2O (R00658, EC 4.2.1.11). Catalysed by enolase 1/2/3: eno (PSJM300_13895).
6) Phosphoenolpyruvate => Oxaloacetate. Orthophosphate + Oxaloacetate <=> H2O + Phosphoenolpyruvate + CO2 (R00345, EC 4.1.1.31). Catalysed by phosphoenolpyruvate carboxylase: PSJM300_13160.
7) Oxaloacetate => (S)-Malate. Reaction R00342. No gene is listed for this step.
8) (S)-Malate => L-Malyl-CoA. Reaction R01256. No gene is listed for this step.
9) L-Malyl-CoA => Glyoxylate. Reaction R00473. No gene is listed for this step.
10) Glyoxylate => Glycine. Reaction R00588. No gene is listed for this step.

Formaldehyde assimilation, xylulose monophosphate pathway (module M00344, partly present):
1) Formaldehyde => Glycerone. Reaction R01440. No gene is listed for this step.
2) Glycerone => Glycerone phosphate. Reaction R01011. No gene is listed for this step.
3) Glycerone phosphate <=> D-Fructose 1,6-bisphosphate. D-Fructose 1,6-bisphosphate <=> Glycerone phosphate + D-Glyceraldehyde 3-phosphate (R01068, EC 4.1.2.13). Catalysed by fructose-bisphosphate aldolase, class II: PSJM300_01845.
4) D-Fructose 1,6-bisphosphate => D-Fructose 6-phosphate. D-Fructose 1,6-bisphosphate + H2O <=> D-Fructose 6-phosphate + Orthophosphate (R00762, EC 3.1.3.11). Catalysed by fructose-1,6-bisphosphatase I: PSJM300_17975.

Further reactions:
  Acetate <=> Acetyl phosphate. ATP + Acetate <=> ADP + Acetyl phosphate (R00315, EC 2.7.2.1). Catalysed by acetate kinase: PSJM300_15055.
  Acetyl phosphate <=> Acetyl-CoA. Acetyl-CoA + Orthophosphate <=> CoA + Acetyl phosphate (R00230, EC 2.3.1.8). Catalysed by phosphate acetyltransferase: PSJM300_15060.
  Acetate <=> Acetyl-CoA. ATP + Acetate + CoA <=> AMP + Diphosphate + Acetyl-CoA (R00235, EC 6.2.1.1). Catalysed by acetyl-CoA synthetase: PSJM300_06680.
  L-Serine => 5,10-Methylenetetrahydromethanopterin. L-Serine + 5,6,7,8-Tetrahydromethanopterin <=> 5,10-Methylenetetrahydromethanopterin + Glycine + H2O (R09099, EC 2.1.2.1). Catalysed by glycine hydroxymethyltransferase: glyA.
  2-Phospho-D-glycerate <=> 3-Phospho-D-glycerate (R01518, EC 5.4.2.12). Catalysed by 2,3-bisphosphoglycerate-independent phosphoglycerate mutase: PSJM300_18180.
  Formate => CO2. Formate + NAD+ <=> H+ + CO2 + NADH (R00519, EC 1.17.1.9). Catalysed by formate dehydrogenase major subunit: PSJM300_01160, PSJM300_01165, PSJM300_09535, PSJM300_09540; formate dehydrogenase iron-sulfur subunit: PSJM300_01155, PSJM300_09545; formate dehydrogenase subunit gamma: PSJM300_01150, PSJM300_09550.
  Pyruvate => Phosphoenolpyruvate. ATP + Pyruvate + H2O <=> AMP + Phosphoenolpyruvate + Orthophosphate (R00199, EC 2.7.9.2). Catalysed by pyruvate, water dikinase: PSJM300_10995.
  S-(Hydroxymethyl)glutathione => S-Formylglutathione. S-(Hydroxymethyl)glutathione + NAD+ <=> S-Formylglutathione + NADH + H+ (R06983, EC 1.1.1.284). Catalysed by S-(hydroxymethyl)glutathione dehydrogenase / alcohol dehydrogenase: PSJM300_13870.
  S-Formylglutathione => Formate. S-Formylglutathione + H2O <=> Formate + Glutathione (R00527, EC 3.1.2.12). Catalysed by S-formylglutathione hydrolase: PSJM300_13865.

Modules complete in this genome:
  Serine biosynthesis, glycerate-3P => serine (M00020)
